NT5014 (franciscozorrilla/melanie_screen_GEMs): PHAs Metabolism
Organism: an organism or community that the file does not name
10 reactions.
The model file names no subsystems; reactions are grouped by the subsystem or pathway that their identifiers have in BiGG, VMH, KEGG or MetaCyc, so a group may be only a fragment of its pathway.

1. 3 Hydroxyacyl ACPCoA Transacylase (3HAACOAT100)
   (R)-3-Hydroxydecanoyl-[acyl-carrier protein] + CoA ⇌ Acyl carrier protein + (R)-Hydroxydecanoyl-CoA  (cytosol)

2. 3 Hydroxyacyl ACPCoA Transacylase (3HAACOAT120)
   (R)-3-Hydroxydodecanoyl-[acyl-carrier protein] + CoA ⇌ Acyl carrier protein + (R)-3-Hydroxydodecanoyl-CoA  (cytosol)

3. 3 Hydroxyacyl ACPCoA Transacylase (3HAACOAT140)
   (R)-3-Hydroxytetradecanoyl-[acyl-carrier protein] + CoA ⇌ Acyl carrier protein + (R)-3-hydroxytetradecanoyl-coa  (cytosol)

4. 3 Hydroxyacyl ACPCoA Transacylase (3HAACOAT60)
   (R)-3-Hydroxyhexanoyl-[acyl-carrier protein] + CoA ⇌ Acyl carrier protein + (R)-Hydroxyhexanoyl-CoA  (cytosol)

5. 3 Hydroxyacyl ACPCoA Transacylase (3HAACOAT80)
   (R)-3-Hydroxyoctanoyl-[acyl-carrier protein] + CoA ⇌ Acyl carrier protein + (R)-Hydroxyoctanoyl-CoA  (cytosol)

6. 3R  3 Hydroxyacyl CoANADP oxidoreductase (RHACOAR80), EC 1.1.1.36
   3-Oxooctanoyl-CoA + H+ + NADPH ⇌ NADP+ + (R)-Hydroxyoctanoyl-CoA  (cytosol)

7. 3R  3 Hydroxyacyl CoANADP oxidoreductase (RHACOAR60), EC 1.1.1.36
   3-Oxohexanoyl-CoA + H+ + NADPH ⇌ NADP+ + (R)-Hydroxyhexanoyl-CoA  (cytosol)

8. 3R  3 Hydroxyacyl CoANADP oxidoreductase (RHACOAR140), EC 1.1.1.36
   3-Oxotetradecanoyl-CoA + H+ + NADPH ⇌ NADP+ + (R)-3-hydroxytetradecanoyl-coa  (cytosol)

9. R  Hydroxyacyl CoANADP oxidoreductase (RHACOAR120)
   3-Oxododecanoyl-CoA + H+ + NADPH ⇌ NADP+ + (R)-3-Hydroxydodecanoyl-CoA  (cytosol)

10. 3R  3 Hydroxyacyl CoANADP oxidoreductase (RHACOAR100), EC 1.1.1.36
   3-Oxodecanoyl-CoA + H+ + NADPH ⇌ NADP+ + (R)-Hydroxydecanoyl-CoA  (cytosol)